EMBL GEMs Aeromonas hydrophila subsp hydrophila ATCC 7966: Citric Acid Cycle
Organism: Aeromonas hydrophila subsp hydrophila ATCC 7966
12 reactions and 20 genes.
The model file names no subsystems; reactions are grouped by the subsystem or pathway that their identifiers have in BiGG, VMH, KEGG or MetaCyc, so a group may be only a fragment of its pathway.

reaction | equation | compartment | EC | gene rule | PMID
Fumarate reductase | Fumarate + Menaquinol 8 -> Menaquinone 8 + Succinate | cytosol | - | YP_857699.1 and YP_857700.1 and YP_857701.1 and YP_857702.1 | -
Succinyl-CoA synthetase (ADP-forming) | ATP + Coenzyme A + Succinate <-> ADP + Phosphate + Succinyl-CoA | cytosol | 6.2.1.5 | YP_856460.1 and YP_856461.1 | -
Fumarate reductase | 2-Demethylmenaquinol 8 + Fumarate -> 2-Demethylmenaquinone 8 + Succinate | cytosol | 1.3.99.1 | YP_857699.1 and YP_857700.1 and YP_857701.1 and YP_857702.1 | -
Fumarase | Fumarate + H2O <-> L-Malate | cytosol | 4.2.1.2 | YP_856949.1 or YP_857785.1 | -
Malate dehydrogenase | L-Malate + Nicotinamide adenine dinucleotide <-> H+ + Nicotinamide adenine dinucleotide - reduced + Oxaloacetate | cytosol | 1.1.1.37 | YP_855201.1 | -
Citrate synthase | Acetyl-CoA + H2O + Oxaloacetate -> Citrate + Coenzyme A + H+ | cytosol | 2.3.3.3 | YP_856453.1 | -
Aconitase | Citrate <-> Isocitrate | cytosol | 4.2.1.3 | YP_858295.2 | -
Aconitase (half-reaction B, Isocitrate hydro-lyase) | Cis-Aconitate + H2O <-> Isocitrate | cytosol | 4.2.1.3 | YP_858295.2 | -
Isocitrate dehydrogenase (NADP) | Isocitrate + Nicotinamide adenine dinucleotide phosphate <-> 2-Oxoglutarate + CO2 + Nicotinamide adenine dinucleotide phosphate - reduced | cytosol | 1.1.1.42 | YP_855975.1 | -
2-Oxogluterate dehydrogenase | 2-Oxoglutarate + Coenzyme A + Nicotinamide adenine dinucleotide -> CO2 + Nicotinamide adenine dinucleotide - reduced + Succinyl-CoA | cytosol | 2.3.1.61 | YP_856458.1 and YP_856459.1 and YP_858300.1 | -
Aconitase (half-reaction A, Citrate hydro-lyase) | Citrate <-> Cis-Aconitate + H2O | cytosol | 4.2.1.3 | YP_858295.2 | -
Succinate dehydrogenase | Flavin adenine dinucleotide reduced + Fumarate -> Flavin adenine dinucleotide oxidized + Succinate | cytosol | 1.3.5.1 | YP_855964.1 or (YP_856454.1 and YP_856455.1 and YP_856456.1 and YP_856457.1) | -

Genes: YP_858295.2, YP_856458.1, YP_856459.1, YP_858300.1, YP_856453.1, YP_857699.1, YP_857700.1, YP_857701.1, YP_857702.1, YP_856949.1, YP_857785.1, YP_855975.1, YP_855201.1, YP_855964.1, YP_856454.1, YP_856455.1, YP_856456.1, YP_856457.1, YP_856460.1, YP_856461.1